Transport, Outer Membrane in Escherichia coli str. K-12 substr. MG1655
Subsystem of model_PKT (anicetdji/metabolic-modelling), a genome-scale metabolic model of Escherichia coli str. K-12 substr. MG1655. It holds 45 reactions and 24 genes.
The model file names no subsystems; reactions are grouped by the subsystem or pathway that their identifiers have in BiGG, VMH, KEGG or MetaCyc, so a group may be only a fragment of its pathway.

reaction | equation | compartment | EC | gene rule | PMID
1,4-alpha-D-glucan transport via diffusion (extracellular to periplasm) irreversible | 1,4-alpha-D-glucan [extracellular] → 1,4-alpha-D-glucan [periplasm] | several | 2.4.1.161 | lamB [b4036] | -
N-acetylneuraminate transport via diffusion (extracellular to periplasm) | N-Acetylneuraminate [extracellular] ⇌ N-Acetylneuraminate [periplasm] | several | - | nanC [b4311] or ompF [b0929] or ompC [b2215] | -
adenosine transport via diffusion (extracellular to periplasm) | Adenosine [extracellular] ⇌ Adenosine [periplasm] | several | - | tsx [b0411] | -
Adenosylcobalimin transport via ton system (extermal) | Adenosylcobalamin [extracellular] + H+ [periplasm] → Adenosylcobalamin [periplasm] + H+ [cytoplasm] | several | - | btuB [b3966] and (tonB [b1252] and exbD [b3005] and exbB [b3006]) | -
aerobactin secretion (to extracellular) | aerobactin minus Fe3 [periplasm] + H+ [periplasm] → aerobactin minus Fe3 [extracellular] + H+ [cytoplasm] | several | - | - | -
aerobactin transport via ton system (extracellular) | Aerobactin [extracellular] + H+ [periplasm] → Aerobactin [periplasm] + H+ [cytoplasm] | several | - | - | -
Cobinamide transport via ton system (extermal) | Cobinamide [extracellular] + H+ [periplasm] → Cobinamide [periplasm] + H+ [cytoplasm] | several | - | btuB [b3966] and (tonB [b1252] and exbD [b3005] and exbB [b3006]) | -
Cob(1)alamin transport via ton system (extermal) | Cob(I)alamin [extracellular] + H+ [periplasm] → Cob(I)alamin [periplasm] + H+ [cytoplasm] | several | - | btuB [b3966] and (tonB [b1252] and exbD [b3005] and exbB [b3006]) | -
Chloramphenicol transport via TolC system | Chloramphenicol [periplasm] + H+ [periplasm] → Chloramphenicol [extracellular] + H+ [cytoplasm] | several | - | (acrA [b0463] and acrB [b0462] and tolC [b3035]) or (acrA [b0463] and acrD [b2470] and tolC [b3035]) | -
Coprogen transport via ton system (extracellular) | coprogen [extracellular] + H+ [periplasm] → coprogen [periplasm] + H+ [cytoplasm] | several | - | fhuE [b1102] and (tonB [b1252] and exbD [b3005] and exbB [b3006]) | -
copper transport out via proton antiport | Cu+ [cytoplasm] + H+ [extracellular] → Cu+ [extracellular] + H+ [cytoplasm] | several | - | cusC [b0572] and cusF [b0573] and cusB [b0574] and cusA [b0575] | -
deoxyadenosine transport via diffusion (extracellular to periplasm) | Deoxyadenosine [extracellular] ⇌ Deoxyadenosine [periplasm] | several | - | tsx [b0411] | -
deoxycytidine transport via diffusion (extracellular to periplasm) | Deoxycytidine [extracellular] ⇌ Deoxycytidine [periplasm] | several | - | tsx [b0411] | -
Fatty acid (dodecanoate) transport via facilitated irreversible diffusion (extracellular to periplasm) | Dodecanoate (n-C12:0) [extracellular] → Dodecanoate (n-C12:0) [periplasm] | several | - | fadL [b2344] | -
Doxorubicin transport via TolC system | doxorubicin [periplasm] + H+ [periplasm] → doxorubicin [extracellular] + H+ [cytoplasm] | several | - | (acrA [b0463] and acrB [b0462] and tolC [b3035]) or (acrA [b0463] and acrD [b2470] and tolC [b3035]) | -
deoxyuridine transport via diffusion (extracellular to periplasm) | Deoxyuridine [extracellular] ⇌ Deoxyuridine [periplasm] | several | - | tsx [b0411] | -
ferric-dicitrate transport via ton system (extracellular) | Fe(III)dicitrate [extracellular] + H+ [periplasm] → Fe(III)dicitrate [periplasm] + H+ [cytoplasm] | several | - | fecA [b4291] and (tonB [b1252] and exbD [b3005] and exbB [b3006]) | -
ferric 2,3-dihydroxybenzoylserine transport via ton system (extracellular) | ferric 2,3-dihydroxybenzoylserine [extracellular] + H+ [periplasm] → ferric 2,3-dihydroxybenzoylserine [periplasm] + H+ [cytoplasm] | several | - | (fiu [b0805] and (tonB [b1252] and exbD [b3005] and exbB [b3006])) or (cirA [b2155] and (tonB [b1252] and exbD [b3005] and exbB [b3006])) | -
Fe(III)hydroxamine transport via ton system (extracellular) | Fe(III)hydroxamate [extracellular] + H+ [periplasm] → Fe(III)hydroxamate [periplasm] + H+ [cytoplasm] | several | - | fhuA [b0150] and (tonB [b1252] and exbD [b3005] and exbB [b3006]) | -
ferrichrome transport via ton system (extracellular) | Ferrichrome [extracellular] + H+ [periplasm] → Ferrichrome [periplasm] + H+ [cytoplasm] | several | - | fhuA [b0150] and (tonB [b1252] and exbD [b3005] and exbB [b3006]) | -
Fe-enterobactin transport via ton system (extracellular) | Fe-enterobactin [extracellular] + H+ [periplasm] → Fe-enterobactin [periplasm] + H+ [cytoplasm] | several | - | fepA [b0584] and (tonB [b1252] and exbD [b3005] and exbB [b3006]) | -
ferroxamine transport via ton system (extracellular) | ferroxamine [extracellular] + H+ [periplasm] → ferroxamine [periplasm] + H+ [cytoplasm] | several | - | fhuA [b0150] and (tonB [b1252] and exbD [b3005] and exbB [b3006]) | -
Fusidic acid transport via TolC system | fusidic acid [periplasm] + H+ [periplasm] → fusidic acid [extracellular] + H+ [cytoplasm] | several | - | (acrA [b0463] and acrB [b0462] and tolC [b3035]) or (acrA [b0463] and acrD [b2470] and tolC [b3035]) | -
Guanine transport via diffusion (extracellular to periplasm) | Guanine [extracellular] ⇌ Guanine [periplasm] | several | - | tsx [b0411] | -
Hexadecanoate transport via facilitated irreversible diffusion (extracellular to periplasm) | Hexadecanoate (n-C16:0) [extracellular] → Hexadecanoate (n-C16:0) [periplasm] | several | - | fadL [b2344] | -
Hexadecenoate transport via facilitated irreversible diffusion (extracellular to periplasm) | Hexadecenoate (n-C16:1) [extracellular] → Hexadecenoate (n-C16:1) [periplasm] | several | - | fadL [b2344] | -
inosine transport via diffusion (extracellular to periplasm) | Inosine [extracellular] ⇌ Inosine [periplasm] | several | - | tsx [b0411] | -
maltohexaose transport via diffusion (extracellular to periplasm) irreversible | Maltohexaose [extracellular] → Maltohexaose [periplasm] | several | - | lamB [b4036] | -
maltopentaoseMaltotriose transport via diffusion (extracellular to periplasm) irreversible | Maltopentaose [extracellular] → Maltopentaose [periplasm] | several | - | lamB [b4036] | -
Maltotriose transport via diffusion (extracellular to periplasm) irreversible | Maltotriose [extracellular] → Maltotriose [periplasm] | several | - | lamB [b4036] | -
maltotetraoseMaltotriose transport via diffusion (extracellular to periplasm) irreversible | Maltotetraose [extracellular] → Maltotetraose [periplasm] | several | - | lamB [b4036] | -
maltoseMaltotriose transport via diffusion (extracellular to periplasm) irreversible | Maltose [extracellular] → Maltose [periplasm] | several | - | lamB [b4036] | -
Minocycline transport via TolC system | H+ [periplasm] + minocycline [periplasm] → H+ [cytoplasm] + minocycline [extracellular] | several | - | (acrA [b0463] and acrB [b0462] and tolC [b3035]) or (acrA [b0463] and acrD [b2470] and tolC [b3035]) | -
myo-inositol phosphate transport via diffusion (extracellular to periplasm) | myo-Inositol hexakisphosphate [extracellular] → myo-Inositol hexakisphosphate [periplasm] | several | - | - | -
Octadecanoate transport via facilitated irreversible diffusion (extracellular to periplasm) | octadecanoate (n-C18:0) [extracellular] → octadecanoate (n-C18:0) [periplasm] | several | - | fadL [b2344] | -
Octadecenoate (n-C18:1) transport via facilitated irreversible diffusion (extracellular to periplasm) | octadecenoate (n-C18:1) [extracellular] → octadecenoate (n-C18:1) [periplasm] | several | - | fadL [b2344] | -
protoheme transport irreversible out via diffusion (periplasm to extracellular) | Protoheme [periplasm] → Protoheme [extracellular] | several | - | - | -
Tetradecanoate transport via facilitated irreversible diffusion (extracellular to periplasm) | tetradecanoate (n-C14:0) [extracellular] → tetradecanoate (n-C14:0) [periplasm] | several | - | fadL [b2344] | -
Tetradecenoate transport via facilitated irreversible diffusion (extracellular to periplasm) | tetradecenoate (n-C14:1) [extracellular] → tetradecenoate (n-C14:1) [periplasm] | several | - | fadL [b2344] | -
Tetracycline transport via TolC system | H+ [periplasm] + tetracycline [periplasm] → H+ [cytoplasm] + tetracycline [extracellular] | several | - | (acrA [b0463] and acrB [b0462] and tolC [b3035]) or (acrA [b0463] and acrD [b2470] and tolC [b3035]) | -
uridine transport via diffusion (extracellular to periplasm) | Uridine [extracellular] ⇌ Uridine [periplasm] | several | - | tsx [b0411] | -
Novobiocin transport via diffusion (extracellular to periplasm) | novobiocin [extracellular] ⇌ novobiocin [periplasm] | several | - | none (spontaneous) | -
Novobiocin transport via TolC system | H+ [periplasm] + novobiocin [periplasm] → H+ [cytoplasm] + novobiocin [extracellular] | several | - | (acrA [b0463] and acrB [b0462] and tolC [b3035]) or (acrA [b0463] and acrD [b2470] and tolC [b3035]) | -
Rifampin transport via diffusion (extracellular to periplasm) | rifampin [extracellular] ⇌ rifampin [periplasm] | several | - | none (spontaneous) | -
Rifampin transport via TolC system | H+ [periplasm] + rifampin [periplasm] → H+ [cytoplasm] + rifampin [extracellular] | several | - | (acrA [b0463] and acrB [b0462] and tolC [b3035]) or (acrA [b0463] and acrD [b2470] and tolC [b3035]) | -

Genes: lamB, nanC, ompF, ompC, tsx, btuB, tonB, exbD, exbB, acrA, acrB, tolC, acrD, fhuE, cusC, cusF, cusB, cusA, fadL, fecA, fiu, cirA, fhuA, fepA